Glycolysis / Gluconeogenesis in an organism or community that the file does not name
Subsystem of SRR9275469.asm1 (Gibbons-Lab/2021_microbiome_course_data), a genome-scale metabolic model of an organism or community that the file does not name. It holds 29 reactions and 49 genes.
The model file names no subsystems; reactions are grouped by the subsystem or pathway that their identifiers have in BiGG, VMH, KEGG or MetaCyc, so a group may be only a fragment of its pathway.

1. Alcohol dehydrogenase (ethanol, NADP), EC 1.1.1.1, 1.1.1.184, 1.1.1.2, 1.1.1.21, 1.1.1.71
   Ethanol + Nicotinamide adenine dinucleotide phosphate <=> Acetaldehyde + H+ + Nicotinamide adenine dinucleotide phosphate - reduced  (cytosol)
   Genes: k141_163_19 or k141_19_3

2. Enolase, EC 4.2.1.11
   D-Glycerate 2-phosphate <=> H2O + Phosphoenolpyruvate  (cytosol)
   Genes: k141_104_146 or k141_161_32

3. Pyruvate kinase, EC 2.7.1.40
   ADP + H+ + Phosphoenolpyruvate => ATP + Pyruvate  (cytosol)
   Genes: k141_38_17 or k141_58_142

4. L-lactate dehydrogenase, EC 1.1.1.27
   L-Lactate + Nicotinamide adenine dinucleotide <=> H+ + Nicotinamide adenine dinucleotide - reduced + Pyruvate  (cytosol)
   Genes: k141_114_10

5. Pyruvate dehydrogenase, EC 1.2.1.51, 1.2.4.1, 1.8.1.4, 2.3.1.12
   Coenzyme A + Nicotinamide adenine dinucleotide + Pyruvate => Acetyl-CoA + CO2 + Nicotinamide adenine dinucleotide - reduced  (cytosol)
   Genes: k141_130_13 or k141_70_32

6. Pyruvate-ferredoxin oxidoreductase, EC 1.2.7.1, 1.2.7.11
   Coenzyme A + 2 Oxidized ferredoxin + Pyruvate => Acetyl-CoA + CO2 + 2 Reduced ferredoxin + H+  (cytosol)
   Genes: k141_32_40 or (k141_106_30 and k141_106_32 and k141_106_33 and k141_32_40)

7. Glucose-1-phosphatase, EC 3.1.3.10
   D-Glucose 1-phosphate + H2O => D-Glucose + Phosphate  (cytosol)
   Genes: k141_55_175 or k141_99_45

8. Aldose 1-epimerase (glucose)
   D-Glucose (glc__bD_c) <=> D-Glucose (glc__D_c)  (cytosol)
   Genes: k141_106_16 or k141_25_22

9. GalMr_2
   Alpha D-glucose <=> D-Glucose  (cytosol)
   Genes: k141_94_4

10. Hexokinase (D-glucose:ATP), EC 2.7.1.1, 2.7.1.2
   ATP + D-Glucose => ADP + D-Glucose 6-phosphate + H+  (cytosol)
   Genes: k141_57_10 or k141_65_2 or k141_76_52

11. Glucose-6-phosphate isomerase, EC 5.3.1.9
   D-Glucose 6-phosphate <=> D-Fructose 6-phosphate  (cytosol)
   Genes: k141_143_185

12. Fructose 6-phosphate aldolase, EC 4.1.2
   D-Fructose 6-phosphate <=> Dihydroxyacetone + Glyceraldehyde 3-phosphate  (cytosol)
   Genes: k141_104_24

13. Fructose-bisphosphate aldolase, EC 4.1.2.13
   D-Fructose 1,6-bisphosphate <=> Dihydroxyacetone phosphate + Glyceraldehyde 3-phosphate  (cytosol)
   Genes: k141_104_160 or k141_63_16

14. Triose-phosphate isomerase, EC 5.3.1.1
   Dihydroxyacetone phosphate <=> Glyceraldehyde 3-phosphate  (cytosol)
   Genes: k141_104_11 or k141_37_48

15. Glyceraldehyde-3-phosphate dehydrogenase, EC 1.2.1.12, 1.2.1.59
   Glyceraldehyde 3-phosphate + Nicotinamide adenine dinucleotide + Phosphate <=> 3-Phospho-D-glyceroyl phosphate + H+ + Nicotinamide adenine dinucleotide - reduced  (cytosol)
   Genes: k141_65_29

16. Phosphoglycerate kinase, EC 2.7.2.3
   3-Phospho-D-glycerate + ATP <=> 3-Phospho-D-glyceroyl phosphate + ADP  (cytosol)
   Genes: k141_104_11

17. Glucose 6 phosphate isomerase, EC 5.3.1.9
   Beta D glucose 6 phosphate <=> D-Fructose 6-phosphate  (cytosol)
   Genes: k141_143_185

18. Phosphofructokinase, EC 2.7.1.11
   ATP + D-Fructose 6-phosphate => ADP + D-Fructose 1,6-bisphosphate + H+  (cytosol)
   Genes: k141_106_47 or k141_143_156 or k141_58_140 or k141_63_20 or (k141_143_156 and k141_63_20)

19. Fructose-bisphosphatase, EC 3.1.3.11
   D-Fructose 1,6-bisphosphate + H2O => D-Fructose 6-phosphate + Phosphate  (cytosol)
   Genes: k141_106_8 or k141_122_10 or k141_55_175 or k141_61_23

20. Glucose-6-phosphateisomerase,glycosome
   Alpha-D-glucose 6 phosphate <=> D-Fructose 6-phosphate  (cytosol)
   Genes: k141_143_185

21. Glucose-1-phosphatase, EC 3.1.3.10
   D-Glucose 1-phosphate + H2O => D-Glucose + Phosphate  (periplasm)
   Genes: k141_37_27

22. Glycine-cleavage complex, EC 1.8.1.4
   Dihydrolipolprotein H2S2X + Nicotinamide adenine dinucleotide => H+ + Lipoylprotein S2X + Nicotinamide adenine dinucleotide - reduced  (cytosol)
   Genes: k141_130_13 or k141_70_32 or (k141_52_33 and k141_70_32 and k141_99_20)

23. Glucose-1-phosphate adenylyltransferase, EC 2.7.7.27
   ATP + D-Glucose 1-phosphate + H+ => ADPglucose + Diphosphate  (cytosol)
   Genes: k141_52_9

24. Glucokinase/hexokinase (glc-A)
   ATP + Alpha D-glucose => ADP + Alpha-D-glucose 6 phosphate + H+  (cytosol)
   Genes: k141_57_10 or k141_65_2

25. Phosphoglucomutase, EC 5.4.2.2, 5.4.2.5
   D-Glucose 1-phosphate <=> Alpha-D-glucose 6 phosphate  (cytosol)
   Genes: k141_48_20

26. Phosphoenolpyruvate carboxykinase (GTP), EC 4.1.1.32
   GTP + Oxaloacetate => CO2 + GDP + Phosphoenolpyruvate  (cytosol)
   Genes: k141_38_33

27. Phosphoglycerate mutase, EC 5.4.2.1, 5.4.2.11, 5.4.2.12
   D-Glycerate 2-phosphate <=> 3-Phospho-D-glycerate  (cytosol)
   Genes: k141_142_68 or k141_33_144 or k141_48_79 or k141_63_17

28. 1,4-alpha-glucan branching enzyme (glycogen -> bglycogen), EC 2.4.1.18
   Glycogen C6H10O5 => Branching glycogen  (cytosol)
   Genes: k141_104_22 or k141_143_100 or k141_15_26

29. Glycogen debranching enzyme (bglycogen -> glycogen), EC 2.4.1.18
   Branching glycogen => Glycogen C6H10O5  (cytosol)
   Genes: k141_104_22 or k141_32_1